A KEGG organism pathway
Organism: Bacillus cereus G9842 (Prokaryotes > Bacteria > Bacilli > Bacillus)
Derived from the reference map by orthology, which does not show that the pathway is active here.

## Reactions
  2-Oxo-3-hydroxy-4-phosphobutanoate <=> O-Phospho-4-hydroxy-L-threonine. O-Phospho-4-hydroxy-L-threonine + 2-Oxoglutarate <=> 2-Oxo-3-hydroxy-4-phosphobutanoate + L-Glutamate (R05085, EC 2.6.1.52). Catalysed by phosphoserine aminotransferase: serC (BCG9842_B1988).
  D-Ribose 5-phosphate + D-Glyceraldehyde 3-phosphate + L-Glutamine => Pyridoxal phosphate. D-Ribose 5-phosphate + D-Glyceraldehyde 3-phosphate + L-Glutamine <=> Pyridoxal phosphate + L-Glutamate + 3 H2O + Orthophosphate (R10089, EC 4.3.3.6). Catalysed by pyridoxal 5'-phosphate synthase pdxS subunit: BCG9842_B5304; pyridoxal 5'-phosphate synthase pdxT subunit: BCG9842_B5303.
  O-Phospho-4-hydroxy-L-threonine => 4-Hydroxy-L-threonine. O-Phospho-4-hydroxy-L-threonine + H2O <=> 4-Hydroxy-L-threonine + Orthophosphate (R05086, EC 4.2.3.1). Catalysed by threonine synthase: thrC (BCG9842_B3356).
  Pyridoxal => Pyridoxal phosphate. ATP + Pyridoxal <=> ADP + Pyridoxal phosphate (R00174, EC 2.7.1.35). Catalysed by pyridoxine kinase: thiD2 (BCG9842_B5415).
  Pyridoxine => Pyridoxine phosphate. ATP + Pyridoxine <=> ADP + Pyridoxine phosphate (R01909, EC 2.7.1.35). Catalysed by pyridoxine kinase: thiD2.
  Pyridoxamine => Pyridoxamine phosphate. ATP + Pyridoxamine <=> ADP + Pyridoxamine phosphate (R02493, EC 2.7.1.35). Catalysed by pyridoxine kinase: thiD2.

The pathway described above: Vitamin B6 metabolism - Bacillus cereus G9842
KEGG pathway bcg00750
Class: Metabolism > Metabolism of cofactors and vitamins

## Modules complete in this genome
  Pyridoxal phosphate biosynthesis, R5P + glyceraldehyde-3P + glutamine => pyridoxal-P (M00916)
